ala_ana (SBRG/MetPath): Histidine Metabolism
Organism: Escherichia coli str. K-12 substr. MG1655
10 reactions and 9 genes.

reaction | equation | compartment | EC | gene rule | PMID
Phosphoribosylpyrophosphate synthetase | ATP + Alpha-D-Ribose 5-phosphate <=> AMP + H+ + 5-Phospho-alpha-D-ribose 1-diphosphate | cytosol | 2.7.6.1 | prs [b1207] | -
ATP phosphoribosyltransferase | ATP + 5-Phospho-alpha-D-ribose 1-diphosphate => Diphosphate + 1-(5-Phosphoribosyl)-ATP | cytosol | 2.4.2.17 | hisG [b2019] | -
Phosphoribosyl-ATP pyrophosphatase | H2O + 1-(5-Phosphoribosyl)-ATP => H+ + Diphosphate + 1-(5-Phosphoribosyl)-AMP | cytosol | 3.6.1.31 | hisI [b2026] | -
Phosphoribosyl-AMP cyclohydrolase | H2O + 1-(5-Phosphoribosyl)-AMP => 1-(5-Phosphoribosyl)-5-[(5-phosphoribosylamino)methylideneamino]imidazole-4-carboxamide | cytosol | 3.5.4.19 | hisI [b2026] | -
1-(5-phosphoribosyl)-5-[(5-phosphoribosylamino)methylideneamino)imidazole-4-carboxamide isomerase | 1-(5-Phosphoribosyl)-5-[(5-phosphoribosylamino)methylideneamino]imidazole-4-carboxamide <=> 5-[(5-phospho-1-deoxyribulos-1-ylamino)methylideneamino]-1-(5-phosphoribosyl)imidazole-4-carboxamide | cytosol | 5.3.1.16 | hisA [b2024] | -
Imidazole-glycerol-3-phosphate synthase | L-Glutamine + 5-[(5-phospho-1-deoxyribulos-1-ylamino)methylideneamino]-1-(5-phosphoribosyl)imidazole-4-carboxamide => 5-Amino-1-(5-Phospho-D-ribosyl)imidazole-4-carboxamide + D-erythro-1-(Imidazol-4-yl)glycerol 3-phosphate + L-Glutamate + H+ | cytosol | 2.4.2.-, 4.1.3.-, 4.3.2. | hisH [b2023] and hisF [b2025] | -
Imidazoleglycerol-phosphate dehydratase | D-erythro-1-(Imidazol-4-yl)glycerol 3-phosphate => H2O + 3-(Imidazol-4-yl)-2-oxopropyl phosphate | cytosol | 4.2.1.19 | hisB [b2022] | -
Histidinol-phosphate transaminase | L-Glutamate + 3-(Imidazol-4-yl)-2-oxopropyl phosphate => 2-Oxoglutarate + L-Histidinol phosphate | cytosol | 2.6.1.9 | hisC [b2021] | -
Histidinol-phosphatase | H2O + L-Histidinol phosphate => L-Histidinol + Phosphate | cytosol | 3.1.3.15 | hisB [b2022] | -
Histidinol dehydrogenase | H2O + L-Histidinol + 2 NAD+ => 3 H+ + L-Histidine + 2 NADH | cytosol | 1.1.1.23 | hisD [b2020] | -